Membrane Lipid Metabolism in an organism or community that the file does not name
Subsystem of photoautotrophy (WiFuchs/cvmax), a genome-scale metabolic model of an organism or community that the file does not name. It holds 19 reactions and 11 genes.
The model file names no subsystems; reactions are grouped by the subsystem or pathway that their identifiers have in BiGG, VMH, KEGG or MetaCyc, so a group may be only a fragment of its pathway.

- 3-Hydroxyoctadecanoyl-CoA -> H2O + (2E)-Octadecenoyl-CoA in the cytoplasm. 3-hydroxyacyl-CoA dehydratase (18:1(2E)) (EC 4.2.1.134, 4.2.1.17), encoded by maker_Scaffold_435-augustus-gene-0.165.
- Acetyl-CoA + Carboxybiotin-carboxyl-carrier protein <-> Holo-[carboxylase] + Malonyl-CoA in the chloroplast. acetyl-CoA carboxylase (biotin-dependent) (EC 6.4.1.2), encoded by snap_masked_Scaffold_1320-abinit-gene-0.2 or maker_Scaffold_756-augustus-gene-0.65.
- acyl carrier protein + Malonyl-CoA <-> CoA + Malonyl-[acyl-carrier protein] in the chloroplast. malonyl-CoA:[acyl-carrier-protein] S-malonyltransferase (EC 2.3.1.-, 2.3.1.0, 2.3.1.39), encoded by genemark_Scaffold_2199-abinit-gene-0.5 or maker_Scaffold_1114-augustus-gene-0.42.
- Acetyl-ACP + Malonyl-[acyl-carrier protein] -> acyl carrier protein + Acetoacetyl-ACP + CO2 in the chloroplast. beta-ketoacyl-ACP synthase (EC 2.3.1.-, 2.3.1.179, 2.3.1.180), encoded by maker_Scaffold_3095-snap-gene-0.8 or maker_Scaffold_805-augustus-gene-0.126 or genemark_Scaffold_2003-abinit-gene-0.4.
- Acetyl-CoA + acyl carrier protein -> Acetyl-ACP + CoA in the chloroplast. beta-ketoacyl-acyl-carrier-protein synthase III (EC 2.3.1.-, 2.3.1.179, 2.3.1.180), encoded by maker_Scaffold_89-snap-gene-1.302.
- Crotonoyl-CoA + H2O <-> (S)-3-Hydroxybutanoyl-CoA in the glyoxysome. (S)-3-Hydroxybutanoyl-CoA hydro-lyase (EC 4.2.1.150, 4.2.1.17, 4.2.1.55), encoded by maker_Scaffold_1108-snap-gene-0.33 or maker_Scaffold_1221-augustus-gene-0.36.
- (S)-3-Hydroxybutanoyl-CoA + NAD+ <-> Acetoacetyl-CoA + H+ + NADH in the glyoxysome. (S)-3-Hydroxybutanoyl-CoA:NAD oxidoreductase (EC 1.1.1.35), encoded by maker_Scaffold_1108-snap-gene-0.33 or maker_Scaffold_1221-augustus-gene-0.36.
- H2O + trans-Hex-2-enoyl-CoA <-> (S)-3-Hydroxyhexanoyl-CoA in the glyoxysome. (S)-Hydroxyhexanoyl-CoA hydro-lyase (EC 4.2.1.17, 4.2.1.74), encoded by maker_Scaffold_1108-snap-gene-0.33 or maker_Scaffold_1221-augustus-gene-0.36.
- (S)-3-Hydroxyhexanoyl-CoA + NAD+ <-> 3-Oxohexanoyl-CoA + H+ + NADH in the glyoxysome. (S)-hydroxyhexanoyl-CoA:NAD oxidoreductase (EC 1.1.1.211, 1.1.1.35), encoded by maker_Scaffold_1108-snap-gene-0.33 or maker_Scaffold_1221-augustus-gene-0.36.
- H2O + trans-Oct-2-enoyl-CoA <-> (S)-3-Hydroxyoctanoyl-CoA in the glyoxysome. (S)-Hydroxyoctanoyl-CoA hydro-lyase (EC 4.2.1.17, 4.2.1.74), encoded by maker_Scaffold_1108-snap-gene-0.33 or maker_Scaffold_1221-augustus-gene-0.36.
- (S)-3-Hydroxyoctanoyl-CoA + NAD+ <-> 3-Oxooctanoyl-CoA + H+ + NADH in the glyoxysome. (S)-hydroxyoctanoyl-CoA:NAD oxidoreductase (EC 1.1.1.211, 1.1.1.35), encoded by maker_Scaffold_1108-snap-gene-0.33 or maker_Scaffold_1221-augustus-gene-0.36.
- trans-Dec-2-enoyl-CoA + H2O <-> (S)-3-Hydroxydecanoyl-CoA in the glyoxysome. (S)-Hydroxydecanoyl-CoA hydro-lyase (EC 4.2.1.17, 4.2.1.74), encoded by maker_Scaffold_1108-snap-gene-0.33 or maker_Scaffold_1221-augustus-gene-0.36.
- (S)-3-Hydroxydecanoyl-CoA + NAD+ <-> 3-Oxodecanoyl-CoA + H+ + NADH in the glyoxysome. (S)-hydroxydecanoyl-CoA:NAD oxidoreductase (EC 1.1.1.211, 1.1.1.35), encoded by maker_Scaffold_1108-snap-gene-0.33 or maker_Scaffold_1221-augustus-gene-0.36.
- trans-Dodec-2-enoyl-CoA + H2O <-> (S)-3-Hydroxydodecanoyl-CoA in the glyoxysome. (S)-3-Hydroxydodecanoyl-CoA hydro-lyase (EC 4.2.1.17, 4.2.1.74), encoded by maker_Scaffold_1108-snap-gene-0.33 or maker_Scaffold_1221-augustus-gene-0.36.
- (S)-3-Hydroxydodecanoyl-CoA + NAD+ <-> 3-Oxododecanoyl-CoA + H+ + NADH in the glyoxysome. (S)-3-hydroxydodecanoyl-CoA:NAD oxidoreductase (EC 1.1.1.211, 1.1.1.35), encoded by maker_Scaffold_1108-snap-gene-0.33 or maker_Scaffold_1221-augustus-gene-0.36.
- H2O + trans-Tetradec-2-enoyl-CoA <-> (S)-3-Hydroxytetradecanoyl-CoA in the glyoxysome. (S)-3-Hydroxytetradecanoyl-CoA hydro-lyase (EC 4.2.1.17, 4.2.1.74), encoded by maker_Scaffold_1108-snap-gene-0.33 or maker_Scaffold_1221-augustus-gene-0.36.
- (S)-3-Hydroxytetradecanoyl-CoA + NAD+ <-> 3-Oxotetradecanoyl-CoA + H+ + NADH in the glyoxysome. (S)-3-Hydroxytetradecanoyl-CoA:NAD oxidoreductase (EC 1.1.1.211, 1.1.1.35), encoded by maker_Scaffold_1108-snap-gene-0.33 or maker_Scaffold_1221-augustus-gene-0.36.
- H2O + trans-Hexadec-2-enoyl-CoA <-> (S)-3-Hydroxyhexadecanoyl-CoA in the glyoxysome. (S)-3-Hydroxyhexadecanoyl-CoA hydro-lyase (EC 4.2.1.17, 4.2.1.74), encoded by maker_Scaffold_1108-snap-gene-0.33 or maker_Scaffold_1221-augustus-gene-0.36.
- (S)-3-Hydroxyhexadecanoyl-CoA + NAD+ <-> 3-Oxohexadecanoyl-CoA + H+ + NADH in the glyoxysome. (S)-3-Hydroxyhexadecanoyl-CoA:NAD oxidoreductase (EC 1.1.1.211, 1.1.1.35), encoded by maker_Scaffold_1108-snap-gene-0.33 or maker_Scaffold_1221-augustus-gene-0.36.